Galactose metabolism in [Faecalibacterium] sp. CAG:1138 (metagenomic species pangenome msp_1164)
Subsystem of Gut microbiome atlas model msp_1164, a genome-scale metabolic model of [Faecalibacterium] sp. CAG:1138 (metagenomic species pangenome msp_1164). It holds 18 reactions.
The model file names no subsystems; reactions are grouped by the subsystem or pathway that their identifiers have in BiGG, VMH, KEGG or MetaCyc, so a group may be only a fragment of its pathway.

1. UDPglucose 4-epimerase (rxn00214), EC 5.1.3.2
   UDP-glucose <-> UDP-galactose  (cytosol)

2. UDPglucose:alpha-D-galactose-1-phosphate uridylyltransferase (rxn00701), EC 2.7.7.12
   UDP-glucose + D-Galactose 1-phosphate <-> UDP-galactose + Glucose-1-phosphate  (cytosol)

3. Galactosylglycerol galactohydrolase (rxn00819), EC 3.2.1.22
   H2O + Galactosylglycerol -> Glycerol + Galactose  (cytosol)

4. ATP:D-galactose 1-phosphotransferase (rxn00808), EC 2.7.1.6
   ATP + Galactose -> ADP + D-Galactose 1-phosphate  (cytosol)

5. 1-alpha-D-Galactosyl-myo-inositol galactohydrolase (rxn00890), EC 3.2.1.22
   H2O + Galactinol -> Galactose + L-Inositol  (cytosol)

6. Epimelibiose galactohydrolase (rxn00977), EC 3.2.1.22
   H2O + Epimelibiose -> Galactose + D-Mannose  (cytosol)

7. Melibiitol galactohydrolase (rxn02093), EC 3.2.1.22
   H2O + Melibiitol -> Galactose + Sorbitol  (cytosol)

8. ATP:D-tagatose-6-phosphate 1-phosphotransferase (rxn02314), EC 2.7.1.11, 2.7.1.144, 2.7.1.145, 2.7.1.56
   ATP + D-Tagatose 6-phosphate -> ADP + D-Tagatose 1,6-biphosphate  (cytosol)

9. ITP:D-Tagatose 6-phosphate 1-phosphotransferase (rxn02317), EC 2.7.1.11
   ITP + D-Tagatose 6-phosphate <-> IDP + D-Tagatose 1,6-biphosphate  (cytosol)

10. CTP:D-Tagatose 6-phosphate 1-phosphotransferase (rxn02315), EC 2.7.1.11
   CTP + D-Tagatose 6-phosphate -> CDP + D-Tagatose 1,6-biphosphate  (cytosol)

11. UTP:D-Tagatose 6-phosphate 1-phosphotransferase (rxn02316), EC 2.7.1.11
   UTP + D-Tagatose 6-phosphate -> UDP + D-Tagatose 1,6-biphosphate  (cytosol)

12. a-galactosidase (stachyose) (rxn02596), EC 3.2.1.22
   H2O + Stachyose -> Galactose + Melitose  (cytosol)

13. Raffinose galactohydrolase (rxn00818), EC 3.2.1.22
   H2O + Melitose -> Sucrose + Galactose  (cytosol)

14. alpha-D-Glucoside glucohydrolase (rxn00575), EC 3.2.1.20, 3.2.1.26, 3.2.1.48
   H2O + Sucrose -> D-Glucose + D-Fructose  (cytosol)

15. Raffinose fructohydrolase (rxn01737), EC 3.2.1.26
   H2O + Melitose -> D-Fructose + Melibiose  (cytosol)

16. alpha-D-Glucoside glucohydrolase (rxn00817), EC 3.2.1.20, 3.2.1.22
   H2O + Melibiose -> D-Glucose + Galactose  (cytosol)

17. Stachyose fructohydrolase (rxn02597), EC 3.2.1.26
   H2O + Stachyose -> D-Fructose + Manninotriose  (cytosol)

18. rxn03838, EC 3.2.1.22
   H2O + Manninotriose -> Galactose + Melibiose  (cytosol)